# Quorum sensing - Erwinia amylovora CFBP1430
KEGG pathway eam02024
Organism: Erwinia amylovora CFBP1430 (Prokaryotes > Bacteria > Enterobacteria > Erwinia)
Projected from a reference pathway through KEGG orthologs, so not all of it need apply to this organism.
Class: Cellular Processes > Cellular community - prokaryotes

Quorum sensing (QS) is a regulatory system that allows bacteria to share information about cell density and adjust gene expression accordingly. All QS bacteria produce and release chemical signal molecules called autoinducers (AIs) that increase in concentration as a function of cell density. The most commonly studied AIs belong to one of the following three categories: acylated homoserine lactones, also referred to as AI-1, used by Gram-negative bacteria; peptide signals, used by Gram-positive bacteria; and AI-2, used by both Gram-negative and Gram-positive bacteria. QS can be divided into at least 4 steps: production of AIs by the bacterial cell; release of AIs, either actively or passively, into the surrounding environment; recognition of AIs by specific receptors; and leading to changes in gene regulation once they exceed a threshold concentration. The processes controlled by QS include virulence, competence, conjugation, antibiotic production, motility, sporulation, and biofilm formation.

[Interactions and regulation (reference wiring, genes placed by orthology)]
* yfhK activates yfhA by phosphorylation.
* luxS is linked to R-THMF (relation type not given).
* crp induces expression of yjbK.

[Genes]
* luxS (EAMY_0812): autoinducer-2 production protein [K07173; EC 4.4.1.21]
* hfq (EAMY_3157): Protein hfq (Host factor-I protein) (HF-I) (HF-1) [K03666]
* trpE (EAMY_1915): anthranilate synthase component I [K01657; EC 4.1.3.27]
* trpG (EAMY_1916): Glutamine amidotransferase of anthranilate synthase [K01658; EC 4.1.3.27]
* expI (EAMY_1412): Autoinducer synthesis protein expI [K13061; EC 2.3.1.184]
* aroF (EAMY_0826): phospho-2-dehydro-3-deoxyheptonate aldolase [K01626; EC 2.5.1.54]
* aroG (EAMY_1185): phospho-2-dehydro-3-deoxyheptonate aldolase [K01626; EC 2.5.1.54]
* yfhK (EAMY_2609): putative 2-component sensor protein [K07711; EC 2.7.13.3]
* yfhA (EAMY_2607): Two-component system response regulator [K07715]
* flhD3 (EAMY_2655): Transcriptional activator FlhD [K02403]
* flhD1 (EAMY_2100): Transcriptional activator FlhD [K02403]
* flhC3 (EAMY_2654): Flagellar transcriptional activator FlhC [K02402]
* flhC1 (EAMY_2099): Flagellar transcriptional activator FhC [K02402]
* kdpE (EAMY_1154): Transcriptional regulatory protein kdpE [K07667]
* expR (EAMY_1411): Transcriptional activator protein ExpR [K07782]
* EAMY_2392: putative ABC transport system, periplasmic component [K02055]
* EAMY_2394: putative ABC transport system, inner membrane component [K02053]
* EAMY_2393: putative ABC transport system, inner membrane component [K02054]
* EAMY_2388: putative ABC transport system, ATP-binding component [K02052]
* livJ (EAMY_3489): branched-chain amino acid ABC transport system, periplasmic component [K01999]
* livH (EAMY_3488): branched-chain amino acid ABC transport system, inner membrane component [K01997]
* livM (EAMY_3487): branched-chain amino acid ABC transport system, inner membrane component [K01998]
* livG (EAMY_3486): branched-chain amino acid ABC transport system, ATP-binding component [K01995]
* livF (EAMY_3485): branched-chain amino acid ABC transport system, ATP-binding component [K01996]
* rcsA (EAMY_1498): Colanic acid capsular biosynthesis activation protein A [K07781]
* fadD1 (EAMY_2004): long-chain-fatty-acid-CoA ligase [K01897; EC 6.2.1.3]
* crp (EAMY_3413): Catabolite gene activator [K10914]
* yjbK (EAMY_3324): Peroxide operon regulator [K09823]
* ribA (EAMY_1904): GTP cyclohydrolase II [K01497; EC 3.5.4.25]
* ribD (EAMY_0959): diaminohydroxyphosphoribosylaminopyrimidine deaminase / 5-amino-6-(5-phosphoribosylamino)uracil reductase [K11752; EC 3.5.4.26, 1.1.1.193]
* EAMY_1423: putative HAE1 family transporter [K18139]
* oppA1 (EAMY_1937): Oligopeptide ABC transport system, periplasmic protein precursor oppA [K15580]
* oppA3 (EAMY_1938): Oligopeptide ABC transport system, periplasmic protein precursor oppA [K15580]
* mppA (EAMY_1868): Periplasmic murein peptide-binding protein precursor [K15580]
* oppB1 (EAMY_1936): Oligopeptide ABC transport system, inner membrane component oppB [K15581]
* oppC1 (EAMY_1935): Oligopeptide ABC transport system, inner membrane component oppC [K15582]
* oppD1 (EAMY_1934): Oligopeptide ABC transport system, ATP-binding protein oppD [K15583]
* oppF (EAMY_1933): Oligopeptide ABC transport system, ATP-binding protein oppF [K10823]
* oppA5 (EAMY_2172): putative ABC transport system, periplasmic component [K02035]
* lacZ1 (EAMY_0907): Beta-galactosidase/beta-glucuronidase [K02035]
* ophA (EAMY_1072): putative ABC transport system, periplasmic component [K02035]
* oppB3 (EAMY_2171): putative ABC transport system, inner membrane component [K02033]
* dppB1 (EAMY_0906): putative ABC transport system, inner membrane component [K02033]
* ophB (EAMY_1073): putative ABC transport system, inner membrane component [K02033]
* oppC3 (EAMY_2170): putative ABC transport system, inner membrane component [K02034]
* dppC1 (EAMY_0905): putative ABC transport system, inner membrane component [K02034]
* ophC (EAMY_1074): putative ABC transport system, inner membrane component [K02034]
* dppD1 (EAMY_0904): putative ABC transport system, ATP-binding component [K02031]
* ophD (EAMY_1075): putative ABC transport system, ATP-binding component [K02031, K02032]
* oppD3 (EAMY_2169): putative ABC transport system, ATP-binding component [K02031, K02032]
* dppE (EAMY_0903): putative ABC transport system, ATP-binding component [K02032]
* yidC (EAMY_3682): Inner membrane protein yidC [K03217]
* secE (EAMY_0233): Preprotein translocase subunit secE [K03073]
* secG (EAMY_0346): Protein-export membrane protein secG [K03075]
* secY (EAMY_3366): Preprotein translocase subunit secY [K03076]
* yajC (EAMY_0953): UPF0092 membrane protein yajC [K03210]
* secA (EAMY_2880): Preprotein translocase subunit secA [K03070; EC 7.4.2.8]
* ftsY (EAMY_3496): Cell division protein ftsY homolog [K03110]
* secB (EAMY_0100): Protein-export protein secB [K03071]
* ffh (EAMY_0815): Signal recognition 54 kDa protein (SRP54) [K03106; EC 3.6.5.4]
